iAB965 (AJBones/PhD-Models): Cysteine and methionine metabolism
Organism: an organism or community that the file does not name
24 reactions and 30 genes.

1. 3-Sulfino-L-alanine:2-oxoglutarate aminotransferase (3SALATA)
   3-Sulfino-L-alanine + 2-Oxoglutarate + H+ ⇌ 3-Sulfinopyruvate + L-Glutamate  (cytoplasm)
   Genes: gp_Cbei___FOUR____THREE____ONE____SIX__ or gp_Cbei___FOUR____SEVEN____NINE____FOUR__

2. L-Cysteine:2-oxoglutarate aminotransferase (CYSTA), EC 2.6.1.1, 2.6.1.3
   2-Oxoglutarate + L-Cysteine ⇌ L-Glutamate + Mercaptopyruvate  (cytoplasm)
   Genes: gp_Cbei___FOUR____THREE____ONE____SIX__ or gp_Cbei___FOUR____SEVEN____NINE____FOUR__

3. L-Cysteate:2-oxoglutarate aminotransferase (LCYSTAT), EC 2.6.1.1
   L-Cysteate + 2-Oxoglutarate ⇌ 3-Sulfopyruvate + L-Glutamate  (cytoplasm)
   Genes: gp_Cbei___FOUR____THREE____ONE____SIX__ or gp_Cbei___FOUR____SEVEN____NINE____FOUR__

4. 3-Mercaptolactate:NAD+ oxidoreductase (MCLOR)
   3-Mercaptolactate + NAD+ ⇌ H+ + Mercaptopyruvate + NADH  (cytoplasm)
   Genes: gp_Cbei___TWO____SEVEN____EIGHT____NINE__ or gp_Cbei___FOUR____NINE____ZERO____THREE__

5. O-acetyl-L-homoserine acetate-lyase (AHSAL)
   O-Acetyl-L-homoserine + Reduced thioredoxin + Thiosulfate → Acetate + H+ + L-Homocysteine + Sulfite + Oxidized thioredoxin  (cytoplasm)
   Genes: gp_Cbei___ZERO____SEVEN____SIX____SIX__ or gp_Cbei___THREE____FIVE____FOUR____THREE__

6. L-cystathionine L-homocysteine-lyase (CYSTL), EC 4.4.1.8
   L-Homocysteine + Ammonium + Pyruvate ⇌ L-Cystathionine + H2O  (cytoplasm)
   Genes: gp_Cbei___ZERO____TWO____FOUR____ZERO__ or gp_Cbei___ZERO____SIX____TWO____NINE__

7. homocysteine S-methyltransferase (HCYSMT), EC 2.1.1, 2.1.1.10
   S-Adenosyl-L-methionine + L-Homocysteine → S-Adenosyl-L-homocysteine + H+ + L-Methionine  (cytoplasm)
   Genes: gp_Cbei___TWO____SIX____NINE____ONE__ or gp_Cbei___ONE____EIGHT____TWO____EIGHT__ or gp_Cbei___ONE____FOUR____ZERO____TWO__

8. S-Adenosyl-L-homocysteine hydrolase (AHC)
   S-Adenosyl-L-homocysteine + H2O → Adenosine + L-Homocysteine  (cytoplasm)
   Genes: gp_Cbei___TWO____FOUR____FOUR____ONE__

9. homocysteine S-methyltransferase (HCYSMT2), EC 2.1.1.10
   L-Homocysteine + S-Methyl-L-methionine → H+ + 2 L-Methionine  (cytoplasm)
   Genes: gp_Cbei___TWO____SIX____NINE____ONE__ or gp_Cbei___ONE____EIGHT____TWO____EIGHT__ or gp_Cbei___ONE____FOUR____ZERO____TWO__

10. ATP:L-methione S-adenosyltransferase (METAT), EC 2.5.1.6
   ATP + H2O + L-Methionine → S-Adenosyl-L-methionine + Phosphate + Diphosphate  (cytoplasm)
   Genes: gp_Cbei___ZERO____FOUR____TWO____EIGHT__ or gp_Cbei___FOUR____ZERO____FIVE____ZERO__

11. 5-Methyltetrahydrofolate:L-homocysteine S-methyltransferase (METS), EC 2.1.1.13
   5-Methyltetrahydrofolate + L-Homocysteine → H+ + L-Methionine + 5,6,7,8-Tetrahydrofolate  (cytoplasm)
   Genes: gp_Cbei___THREE____ONE____ZERO____ZERO__ or gp_Cbei___ONE____FOUR____ZERO____ONE__ or gp_Cbei___ONE____FOUR____ZERO____TWO__

12. 5-methyltetrahydropteroyltriglutamate-homocysteine S-methyltransferase (MHPGLUT), EC 2.1.1.14
   L-Homocysteine + 5-Methyltetrahydropteroyltri-L-glutamate → Tetrahydropteroyltri-L-glutamate + L-Methionine  (cytoplasm)
   Genes: gp_Cbei___TWO____THREE____THREE____ZERO__ or gp_Cbei___TWO____THREE____TWO____NINE__

13. S-Adenosyl-L-homocysteine homocysteinylribohydrolase (AHCYSNS), EC 3.2.2.9
   S-Adenosyl-L-homocysteine + H2O → Adenine + S-Ribosyl-L-homocysteine  (cytoplasm)
   Genes: gp_Cbei___FOUR____NINE____ONE____SEVEN__

14. S-(5-deoxy-D-ribos-5-yl)-L-homocysteine homocysteine-lyase (RHCCE), EC 4.4.1.21
   S-Ribosyl-L-homocysteine → 4,5-dihydroxy-2,3-pentanedione + L-Homocysteine  (cytoplasm)
   Genes: gp_Cbei___ONE____TWO____THREE____SEVEN__

15. O-acetylhomoserine/O-acetylserine sulfhydrylase (AHSERL), EC 2.5.1.49
   O-Acetyl-L-homoserine + Methanethiol → Acetate + H+ + L-Methionine  (cytoplasm)
   Genes: gp_Cbei___THREE____FIVE____FOUR____THREE__ or gp_Cbei___ZERO____SEVEN____SIX____SIX__ or gp_Cbei___ZERO____SIX____ZERO____NINE__

16. O3-Acetyl-L-serine acetate-lyase (adding hydrogen sulfide) (ASAL)
   O-Acetyl-L-serine + Thiosulfate → Acetate + S-Sulfo-L-cysteine  (cytoplasm)
   Genes: gp_Cbei___ZERO____SIX____THREE____ZERO__ or gp_Cbei___FOUR____THREE____FIVE____SIX__

17. L-Cysteine hydrogen-sulfide-lyase (CYSDS), EC 4.4.1.1, 4.4.1.28, 4.4.1.8
   L-Cysteine + H2O → Hydrogen sulfide + Ammonium + Pyruvate  (cytoplasm)
   Genes: gp_Cbei___ZERO____TWO____FOUR____ZERO__

18. O-Acetyl-L-homoserine acetate-lyase (adding methanethiol) (AHSERL2), EC 2.5.1.49
   O-Acetyl-L-homoserine + Hydrogen sulfide → Acetate + H+ + L-Homocysteine  (cytoplasm)
   Genes: gp_Cbei___ZERO____SEVEN____SIX____SIX__ or gp_Cbei___THREE____FIVE____FOUR____THREE__ or gp_Cbei___ZERO____SIX____ZERO____NINE__ or gp_Cbei___ZERO____SIX____TWO____TWO__

19. cystathionine gamma-synthase (METB1), EC 2.5.1.48
   O-Acetyl-L-homoserine + L-Cysteine → Acetate + L-Cystathionine + H+  (cytoplasm)
   Genes: gp_Cbei___ZERO____TWO____THREE____NINE__

20. peptide-methionine (S)-S-oxide reductase (METSOXR2), EC 1.8.4.14
   L-Methionine S-oxide + Reduced thioredoxin → H2O + L-Methionine + Oxidized thioredoxin  (cytoplasm)
   Genes: gp_Cbei___TWO____FOUR____SIX____ONE__ or gp_Cbei___ONE____THREE____ZERO____SIX__

21. Methylthioadenosine methylthioribohydrolase (MTAN), EC 3.2.2.16, 3.2.2.9
   5-Methylthioadenosine + H2O → 5-Methylthio-D-ribose + Adenine  (cytoplasm)
   Genes: gp_Cbei___FOUR____NINE____ONE____SEVEN__

22. L-Serine hydro-lyase (deaminating) (SERHL), EC 4.3.1.17
   L-Serine → 2-Aminoacrylate + H2O  (cytoplasm)
   Genes: gp_Cbei___FOUR____FOUR____NINE____EIGHT__ or gp_Cbei___FOUR____FOUR____NINE____NINE__

23. O-Succinyl-L-homoserine succinate-lyase (SHSL1), EC 2.5.1.48
   L-Cysteine + O-Succinyl-L-homoserine → L-Cystathionine + H+ + Succinate  (cytoplasm)
   Genes: gp_Cbei___ZERO____SIX____TWO____NINE__ or gp_Cbei___ZERO____TWO____FOUR____ZERO__ or gp_Cbei___ZERO____TWO____THREE____EIGHT__

24. O-Succinyl-L-homoserine succinate-lyase (SHSL4)
   H2O + O-Succinyl-L-homoserine → 2-Oxobutanoate + H+ + Ammonium + Succinate  (cytoplasm)
   Genes: gp_Cbei___ZERO____SIX____TWO____NINE__ or gp_Cbei___ZERO____TWO____FOUR____ZERO__ or gp_Cbei___ZERO____TWO____THREE____NINE__

Genes: gp_Cbei___FOUR____THREE____ONE____SIX__, gp_Cbei___FOUR____SEVEN____NINE____FOUR__, gp_Cbei___TWO____FOUR____FOUR____ONE__, gp_Cbei___FOUR____NINE____ONE____SEVEN__, gp_Cbei___ZERO____SEVEN____SIX____SIX__, gp_Cbei___THREE____FIVE____FOUR____THREE__, gp_Cbei___ZERO____SIX____ZERO____NINE__, gp_Cbei___ZERO____SIX____TWO____TWO__, gp_Cbei___ZERO____SIX____THREE____ZERO__, gp_Cbei___FOUR____THREE____FIVE____SIX__, gp_Cbei___ZERO____TWO____FOUR____ZERO__, gp_Cbei___ZERO____SIX____TWO____NINE__, gp_Cbei___TWO____SIX____NINE____ONE__, gp_Cbei___ONE____EIGHT____TWO____EIGHT__, gp_Cbei___ONE____FOUR____ZERO____TWO__, gp_Cbei___TWO____SEVEN____EIGHT____NINE__, gp_Cbei___FOUR____NINE____ZERO____THREE__, gp_Cbei___ZERO____FOUR____TWO____EIGHT__, gp_Cbei___FOUR____ZERO____FIVE____ZERO__, gp_Cbei___ZERO____TWO____THREE____NINE__, gp_Cbei___THREE____ONE____ZERO____ZERO__, gp_Cbei___ONE____FOUR____ZERO____ONE__, gp_Cbei___TWO____FOUR____SIX____ONE__, gp_Cbei___ONE____THREE____ZERO____SIX__, gp_Cbei___TWO____THREE____THREE____ZERO__, gp_Cbei___TWO____THREE____TWO____NINE__, gp_Cbei___ONE____TWO____THREE____SEVEN__, gp_Cbei___FOUR____FOUR____NINE____EIGHT__, gp_Cbei___FOUR____FOUR____NINE____NINE__, gp_Cbei___ZERO____TWO____THREE____EIGHT__